Pyruvate metabolism - Salmonella enterica subsp. enterica serovar Enteritidis OLF-SE1-1019-1
KEGG pathway senl00620
Organism: Salmonella enterica subsp. enterica serovar Enteritidis OLF-SE1-1019-1 (Prokaryotes > Bacteria > Enterobacteria > Salmonella)
Projected from a reference pathway through KEGG orthologs, so not all of it need apply to this organism.
Class: Metabolism > Carbohydrate metabolism

[Pyruvate oxidation, pyruvate => acetyl-CoA (module M00307, complete in this genome)]
1) Pyruvate + Thiamin diphosphate => 2-(alpha-Hydroxyethyl)thiamine diphosphate. Pyruvate + Thiamin diphosphate <=> 2-(alpha-Hydroxyethyl)thiamine diphosphate + CO2 (R00014, EC 1.2.4.1). Catalysed by pyruvate dehydrogenase E1 component: aceE (IY59_00795).
2) 2-(alpha-Hydroxyethyl)thiamine diphosphate + Enzyme N6-(lipoyl)lysine <=> [Dihydrolipoyllysine-residue acetyltransferase] S-acetyldihydrolipoyllysine + Thiamin diphosphate (R03270, EC 1.2.4.1). Catalysed by pyruvate dehydrogenase E1 component: aceE.
3) [Dihydrolipoyllysine-residue acetyltransferase] S-acetyldihydrolipoyllysine <=> Acetyl-CoA + Enzyme N6-(dihydrolipoyl)lysine. Acetyl-CoA + Enzyme N6-(dihydrolipoyl)lysine <=> CoA + [Dihydrolipoyllysine-residue acetyltransferase] S-acetyldihydrolipoyllysine (R02569, EC 2.3.1.12). Catalysed by pyruvate dehydrogenase E2 component (dihydrolipoyllysine-residue acetyltransferase): aceF (IY59_00800).
* Alternative to steps 1-3: Pyruvate => Acetyl-CoA. Pyruvate + CoA + NAD+ <=> Acetyl-CoA + CO2 + NADH + H+ (R00209, EC 1.2.1.104). Catalysed by pyruvate dehydrogenase E1 component: aceE; dihydrolipoyl dehydrogenase: IY59_00805; pyruvate dehydrogenase E2 component (dihydrolipoyllysine-residue acetyltransferase): aceF. Alternatively: 2 Reduced ferredoxin + Acetyl-CoA + CO2 + 2 H+ <=> 2 Oxidized ferredoxin + Pyruvate + CoA (R01196, EC 1.2.7.1). Catalysed by pyruvate-ferredoxin/flavodoxin oxidoreductase: IY59_07420. Alternatively: Pyruvate + CoA + Oxidized flavodoxin <=> Acetyl-CoA + CO2 + Reduced flavodoxin (R10866, EC 1.2.8.1). Catalysed by pyruvate-ferredoxin/flavodoxin oxidoreductase: IY59_07420.
4) Enzyme N6-(dihydrolipoyl)lysine <=> Enzyme N6-(lipoyl)lysine. Enzyme N6-(dihydrolipoyl)lysine + NAD+ <=> Enzyme N6-(lipoyl)lysine + NADH + H+ (R07618, EC 1.8.1.4). Catalysed by dihydrolipoyl dehydrogenase: IY59_00805.

[Phosphate acetyltransferase-acetate kinase pathway, acetyl-CoA => acetate (module M00579, complete in this genome)]
1) Acetyl-CoA <=> Acetyl phosphate. Acetyl-CoA + Orthophosphate <=> CoA + Acetyl phosphate (R00230, EC 2.3.1.8). Catalysed by phosphotransacetylase: IY59_12750; phosphate acetyltransferase: IY59_12060.
2) Acetyl phosphate <=> Acetate. ATP + Acetate <=> ADP + Acetyl phosphate (R00315, EC 2.7.2.1). Catalysed by acetate kinase: IY59_12055.

[CAM (Crassulacean acid metabolism), dark (module M00168, complete in this genome)]
1) Phosphoenolpyruvate + CO2 => Oxaloacetate. Orthophosphate + Oxaloacetate <=> H2O + Phosphoenolpyruvate + CO2 (R00345, EC 4.1.1.31). Catalysed by phosphoenolpyruvate carboxylase: IY59_20725.
2) Oxaloacetate <=> (S)-Malate. (S)-Malate + NAD+ <=> Oxaloacetate + NADH + H+ (R00342, EC 1.1.1.37). Catalysed by malate dehydrogenase: IY59_16875.

[Further reactions]
* (S)-Malate <=> Pyruvate + CO2. (S)-Malate + NADP+ <=> Pyruvate + CO2 + NADPH + H+ (R00216, EC 1.1.1.40). Catalysed by malate dehydrogenase (oxaloacetate-decarboxylating)(NADP+): IY59_12775.
* Pyruvate <=> Phosphoenolpyruvate. ATP + Pyruvate + H2O <=> AMP + Phosphoenolpyruvate + Orthophosphate (R00199, EC 2.7.9.2). Catalysed by pyruvate, water dikinase: IY59_08970.
* Phosphoenolpyruvate => Pyruvate. ATP + Pyruvate <=> ADP + Phosphoenolpyruvate (R00200, EC 2.7.1.40). Catalysed by pyruvate kinase: IY59_05875, IY59_08830.
* Acetyl phosphate => Acetate. Acetyl phosphate + H2O <=> Acetate + Orthophosphate (R00317, EC 3.6.1.7). Catalysed by acylphosphatase: IY59_04975.
* Acetyl-CoA + Formate <=> Pyruvate. Acetyl-CoA + Formate <=> CoA + Pyruvate (R00212, EC 2.3.1.54). Catalysed by formate C-acetyltransferase: IY59_04625, IY59_16295.
* Acetate <=> Acetyl adenylate. ATP + Acetate <=> Diphosphate + Acetyl adenylate (R00316, EC 6.2.1.1). Catalysed by acetyl-CoA synthetase: IY59_21425.
* Acetyl adenylate <=> Acetyl-CoA. Acetyl adenylate + CoA <=> AMP + Acetyl-CoA (R00236, EC 6.2.1.1). Catalysed by acetyl-CoA synthetase: IY59_21425.
* Acetyl-CoA => Acetoacetyl-CoA. 2 Acetyl-CoA <=> CoA + Acetoacetyl-CoA (R00238, EC 2.3.1.9). Catalysed by acetyl-CoA C-acetyltransferase: IY59_15145.
* Acetyl-CoA => (S)-Malate. (S)-Malate + CoA <=> Acetyl-CoA + H2O + Glyoxylate (R00472, EC 2.3.3.9). Catalysed by malate synthase: IY59_21040.
* (S)-Malate <=> Pyruvate. (S)-Malate + NAD+ <=> Pyruvate + CO2 + NADH + H+ (R00214, EC 1.1.1.38). Catalysed by malate dehydrogenase (oxaloacetate-decarboxylating): IY59_07885.
* Pyruvate => Acetate. Pyruvate + Ubiquinone + H2O <=> Acetate + Ubiquinol + CO2 (R03145, EC 1.2.5.1). Catalysed by pyruvate dehydrogenase (quinone): IY59_04435.
* Acetyl-CoA => Malonyl-CoA. ATP + Acetyl-CoA + HCO3- <=> ADP + Orthophosphate + Malonyl-CoA (R00742, EC 6.4.1.2). Catalysed by acetyl-CoA carboxylase, biotin carboxylase subunit: IY59_16990; acetyl-CoA carboxylase carboxyl transferase subunit alpha: IY59_01210; acetyl-CoA carboxylase carboxyl transferase subunit beta: IY59_12215; acetyl-CoA carboxylase biotin carboxyl carrier protein: IY59_16985.
* Acetyl-CoA => alpha-Isopropylmalate. alpha-Isopropylmalate + CoA <=> Acetyl-CoA + 3-Methyl-2-oxobutanoic acid + H2O (R01213, EC 2.3.3.13). Catalysed by 2-isopropylmalate synthase: IY59_00590.
* Pyruvate <=> (R)-Lactate. (R)-Lactate + Quinone <=> Pyruvate + Hydroquinone (R11591, EC 1.1.5.12). Catalysed by D-lactate dehydrogenase (quinone): IY59_11225.
* (R)-Lactate <=> Pyruvate. (R)-Lactate + NAD+ <=> Pyruvate + NADH + H+ (R00704, EC 1.1.1.28). Catalysed by D-lactate dehydrogenase (quinone): IY59_11225; D-lactate dehydrogenase: IY59_07440.
* Oxaloacetate <=> Phosphoenolpyruvate. ATP + Oxaloacetate <=> ADP + Phosphoenolpyruvate + CO2 (R00341, EC 4.1.1.49). Catalysed by phosphoenolpyruvate carboxykinase (ATP): IY59_17595.
* Phosphoenolpyruvate => Pyruvate. Nucleoside triphosphate + Pyruvate <=> NDP + Phosphoenolpyruvate (R02320, EC 2.7.1.40). Catalysed by pyruvate kinase: IY59_05875, IY59_08830.
* Oxaloacetate => Pyruvate. Oxaloacetate + 2 Sodium cation <=> Pyruvate + CO2 + 2 Sodium cation (R12212, EC 7.2.4.2). Catalysed by oxaloacetate decarboxylase (Na+ extruding) subunit alpha: IY59_16840, IY59_03760, IY59_00290; oxaloacetate decarboxylase (Na+ extruding) subunit gamma: IY59_16845, IY59_00295, IY59_03755; carboxybiotin decarboxylase: IY59_00285, IY59_03765, IY59_16835.
* (S)-Malate <=> Fumarate. (S)-Malate <=> Fumarate + H2O (R01082, EC 4.2.1.2). Catalysed by fumarate hydratase D: IY59_08780; fumarate hydratase, class I: IY59_21570, IY59_08375; fumarate hydratase subunit alpha: IY59_03735; fumarate hydratase subunit beta: IY59_03730; fumarate hydratase, class II: fumC (IY59_08370).
* Fumarate => Succinate. Quinone + Succinate <=> Hydroquinone + Fumarate (R02164, EC 1.3.5.1). Catalysed by succinate dehydrogenase flavoprotein subunit: IY59_21790; succinate dehydrogenase iron-sulfur subunit: IY59_21785; succinate dehydrogenase subunit C: IY59_21780; succinate dehydrogenase subunit D: IY59_21775.
* (S)-Lactate => Pyruvate. (S)-Lactate + 2 Ferricytochrome c <=> Pyruvate + 2 Ferrocytochrome c + 2 H+ (R00196, EC 1.1.2.3). Catalysed by L-lactate dehydrogenase (cytochrome): lldD (IY59_18595).
* Ethanol <=> Acetaldehyde. Ethanol + NADP+ <=> Acetaldehyde + NADPH + H+ (R00746, EC 1.1.1.2). Catalysed by alcohol/geraniol dehydrogenase (NADP+): IY59_22430.
* Acetaldehyde <=> Acetyl-CoA. Acetaldehyde + CoA + NAD+ <=> Acetyl-CoA + NADH + H+ (R00228, EC 1.2.1.10). Catalysed by aldehyde dehydrogenase: IY59_12735; acetaldehyde dehydrogenase / alcohol dehydrogenase: IY59_06790.
* Acetaldehyde <=> Acetate. Acetaldehyde + NADP+ + H2O <=> Acetate + NADPH + H+ (R00711, EC 1.2.1.-). Catalysed by aldehyde dehydrogenase: IY59_18525.
* Ethanol <=> Acetaldehyde. Ethanol + NAD+ <=> Acetaldehyde + NADH + H+ (R00754, EC 1.1.1.1). Catalysed by alcohol dehydrogenase: IY59_20315; S-(hydroxymethyl)glutathione dehydrogenase / alcohol dehydrogenase: IY59_07550; alcohol dehydrogenase: IY59_12725; acetaldehyde dehydrogenase / alcohol dehydrogenase: IY59_06790; alcohol dehydrogenase, propanol-preferring: adhP (IY59_07880).
* (R)-S-Lactoylglutathione => (R)-Lactate. (R)-S-Lactoylglutathione + H2O <=> Glutathione + (R)-Lactate (R01736, EC 3.1.2.6). Catalysed by hydroxyacylglutathione hydrolase: IY59_01355, IY59_04745.
* (R)-Lactaldehyde <=> Methylglyoxal. (R)-Lactaldehyde + NAD+ <=> Methylglyoxal + NADH + H+ (R02527, EC 1.1.1.79). Catalysed by glyoxylate/hydroxypyruvate reductase: ghrA (IY59_10160).
* (R)-S-Lactoylglutathione <=> Methylglyoxal. (R)-S-Lactoylglutathione <=> Glutathione + Methylglyoxal (R02530, EC 4.4.1.5). Catalysed by lactoylglutathione lyase: IY59_08540.

[Other genes on the map]
* IY59_18350: bifunctional glyoxylate/hydroxypyruvate reductase B [K00090; EC 1.1.1.79, 1.1.1.81, 1.1.1.215]

[Compounds on the reference map, across all species]
Pyruvate; Acetyl-CoA; Acetate; Oxaloacetate; Succinate; Formate; Thiamin diphosphate; Phosphoenolpyruvate; Malonyl-CoA; Acetaldehyde; Fumarate; (S)-Malate; (S)-Lactate; Acetyl phosphate; (R)-Lactate; Acetoacetyl-CoA; (S)-Lactaldehyde; Ethanol; Methylglyoxal; (R)-Lactaldehyde; (R)-2-Hydroxybutane-1,2,4-tricarboxylate; (R)-2-Ethylmalate; alpha-Isopropylmalate; Acetylenedicarboxylate; (R)-S-Lactoylglutathione; 2-Hydroxyethylenedicarboxylate; 2-(alpha-Hydroxyethyl)thiamine diphosphate; Acetyl adenylate; 2-Propylmalate; Enzyme N6-(lipoyl)lysine; Enzyme N6-(dihydrolipoyl)lysine; [Dihydrolipoyllysine-residue acetyltransferase] S-acetyldihydrolipoyllysine

[Modules complete in this genome]
* Phosphate acetyltransferase-acetate kinase pathway, acetyl-CoA => acetate (M00579)
* CAM (Crassulacean acid metabolism), dark (M00168)
* Pyruvate oxidation, pyruvate => acetyl-CoA (M00307)

[Related pathways]
* Glycolysis / Gluconeogenesis; Citrate cycle (TCA cycle); Fatty acid biosynthesis; Alanine, aspartate and glutamate metabolism; Glycine, serine and threonine metabolism; Valine, leucine and isoleucine biosynthesis; Lysine biosynthesis; Glyoxylate and dicarboxylate metabolism; Propanoate metabolism; Butanoate metabolism; Nicotinate and nicotinamide metabolism
